EMBL GEMs Campylobacter ureolyticus RIGS 9880: TCA cycle
Organism: Campylobacter ureolyticus RIGS 9880
3 reactions and 9 genes.
The model file names no subsystems; reactions are grouped by the subsystem or pathway that their identifiers have in BiGG, VMH, KEGG or MetaCyc, so a group may be only a fragment of its pathway.

1. FRD5, EC 1.3.99.1
   Fumarate + Menaquinol 6 -> Succinate + Menaquinone 6  (cytosol)
   Genes: CURT_RS05870 [WP_018713890_1] and WP_050335054.1 and WP_050335056.1

2. 2-oxoglutarate synthase (rev) (OOR3r), EC 1.2.7.3
   2-Oxoglutarate + CoA + H+ + Oxidized ferredoxin -> CO2 + Succinyl-CoA + Reduced ferredoxin  (cytosol)
   Genes: WP_050334660.1 and WP_050334661.1 and WP_050334663.1 and WP_050334665.1

3. Pyruvate carboxylase (PC), EC 6.4.1.1
   ATP + Bicarbonate + Pyruvate -> ADP + H+ + Oxaloacetate + Phosphate  (cytosol)
   Genes: CURT_RS04560 [WP_018713063_1] or (CURT_RS04560 [WP_018713063_1] and WP_050333735.1)